Propanoate metabolism in Rhodopseudomonas palustris HaA2
Subsystem of KBase model GCF_000013365.1, a genome-scale metabolic model of Rhodopseudomonas palustris HaA2. It holds 7 reactions and 7 genes.
The model file names no subsystems; reactions are grouped by the subsystem or pathway that their identifiers have in BiGG, VMH, KEGG or MetaCyc, so a group may be only a fragment of its pathway.

1. 2-Methyl-3-oxopropanoate:NAD+ oxidoreductase (CoA-propanoylating) (rxn00671_c0), EC 1.2.1.27
   NAD + CoA + 3-Oxo-2-methylpropanoate <=> NADH + CO2 + Propionyl-CoA  (cytosol)
   Genes: RPB_RS10645
   KEGG R00922

2. propanoyl-CoA:phosphate propanoyltransferase (rxn00670_c0), EC 2.3.1.-, 2.3.1.222, 2.3.1.8
   Phosphate + Propionyl-CoA <=> CoA + Propionyl phosphate  (cytosol)
   Genes: RPB_RS05195
   KEGG R00921

3. ATP:propanoate phosphotransferase (rxn00985_c0), EC 2.7.2.1, 2.7.2.15
   ATP + Propionate <=> ADP + Propionyl phosphate  (cytosol)
   Genes: RPB_RS05200
   KEGG R01353

4. Propanoate:CoA ligase (ADP-forming) (rxn00669_c0), EC 6.2.1.13
   ATP + CoA + Propionate <=> ADP + Phosphate + Propionyl-CoA  (cytosol)
   Genes: RPB_RS10675 and RPB_RS01615 and RPB_RS21785
   KEGG R00920

5. (S)-methylmalonyl-CoA carboxy-lyase (propanoyl-CoA-forming) (rxn00672_c0), EC 4.1.1.41, 4.1.1.94, 7.2.4.3
   H+ + D-methylmalonyl-CoA => CO2 + Propionyl-CoA  (cytosol)
   Genes: RPB_RS16640
   KEGG R00923

6. ATP:propanoate adenylyltransferase (rxn00986_c0), EC 6.2.1.1, 6.2.1.17
   PPi + Propionyladenylate => ATP + Propionate  (cytosol)
   Genes: RPB_RS10675 and RPB_RS01615 and RPB_RS21785
   KEGG R01354

7. Propionyladenylate:CoA propionyltransferase (rxn00675_c0), EC 6.2.1.1, 6.2.1.17
   CoA + Propionyladenylate => AMP + H+ + Propionyl-CoA  (cytosol)
   Genes: RPB_RS10675 and RPB_RS01615 and RPB_RS21785
   KEGG R00926